Extracellular exchange in Acinetobacter baumannii strain 470.3354
Subsystem of iCN718 strain model 470.3354, a genome-scale metabolic model of Acinetobacter baumannii strain 470.3354. It holds 119 reactions.

Boundary reactions, extracellular space, both ways: CO2; Sodium; Nitrite; O2; H+; Maltose C12H22O11; D-Fructose; D-Glucose; D Gluconate C6H11O7; D-Mannitol; N-Acetyl-D-glucosamine; Sucrose C12H22O11; Trehalose; D-Glycerate 2-phosphate; 3-Phospho-D-glycerate; Acetate; 2-Oxoglutarate; Citrate; Formate; Fumarate; Succinate; Isocitrate; L-Malate; Glycolate C2H3O3; Nitrate; Phosphate; Sulfate; L-Alanine; L-Arginine; L-Asparagine; L-Aspartate; L-Cysteine; D-Alanine; D-Glutamate; L-Glutamine; L-Glutamate; Glycine; L-Histidine; L-Isoleucine; L-Leucine; L-Lysine; L-Methionine; L-Phenylalanine; L-Proline; L-Serine; L-Threonine; L-Tryptophan; L-Tyrosine; L-Valine; D-Serine; Ornithine; Putrescine; Spermidine; Urea CH4N2O; Choline C5H14NO; Adenosine; Cytidine; Deoxyadenosine; Deoxycytidine; Deoxyguanosine; Thymidine C10H14N2O5; Deoxyuridine; Guanosine; Uridine; Cytosine; Xanthine; Uracil; Taurine C2H7NO3S; Ethanolamine; Glycine betaine; Benzoate; Ammonium; Chloride; Magnesium; H2O; L-Arabinose; D-Glucarate; D-Galactose; D-Mannose; Galactitol; D-Sorbitol; Glycerol; L-Fucose; D-Gluconate; Glycerol 3-phosphate; D-Xylose; L-Lactate; D-Glucose 6-phosphate; D-Ribose; L-Rhamnose; Melibiose C12H22O11; D-Aspartate; D-Glucosamine; 1,3-Propanediol; 2-Oxobutanoate; L-tartrate; D-Glucose 1-phosphate; D-Fructose 6-phosphate; Beta Methylglucoside C7H14O6; Ribitol; Maltotriose C18H32O16; Myo-Inositol; Propionate (n-C3:0); D-Galactarate; Glyoxylate; Inosine; Gly glu L C7H11N2O5; Acetoacetate; N-Acetyl-D-mannosamine; D-Malate; 4 Hydroxyphenylacetic acid C8H8O3; 3 Hydroxyphenylacetic acid C8H8O3; Tyramine; D-Allose; L-Lyxose; Pyruvate; D-Galacturonate; Phenethylamine; Lactose C12H22O11.